Benzoate degradation in Neisseria gonorrhoeae
Subsystem of 485.9947 (emmamglass/PATHGENN), a genome-scale metabolic model of Neisseria gonorrhoeae. It holds 5 reactions and 4 genes.
The model file names no subsystems; reactions are grouped by the subsystem or pathway that their identifiers have in BiGG, VMH, KEGG or MetaCyc, so a group may be only a fragment of its pathway.
Identifiers like tci:A7K98_11230 are KEGG genes, often of other species, which seem to stand in for this genome's matching genes.

reaction | equation | compartment | EC | gene rule | PMID
rxn07630 | 4-Oxalomesaconate <=> 4-Carboxy-2-hydroxyhexa-2,4-dienedioate | cytosol | 5.3.3.10 | tci:A7K98_11230 | -
Catechol:oxygen 2,3-oxidoreductase(decyclizing) | Catechol + O2 => 2-Hydroxymuconic semialdehyde + H+ | cytosol | 1.13.11.2 | fam:OYT1_ch0909 | -
2,3-dihydroxybenzenesulfonate 2,3-dioxygenase | 3-Sulfocatechol + H2O + O2 => 2 H+ + Sulfite + 2-Hydroxymuconate | cytosol | 1.13.11.2 | fam:OYT1_ch0909 | -
4-oxalocrotonate tautomerase | 2-Hydroxymuconate <=> 4-Oxalocrotonate | cytosol | 5.3.2.-, 5.3.2.6 | ngo:NGO1048 | -
4-Carboxymuconolactone carboxy-lyase | 4-Carboxymuconolactone + H+ => 3-oxoadipate-enol-lactone + CO2 | cytosol | 4.1.1.44 | rsc:RCFBP_11121 | -

Genes: tci:A7K98_11230, ngo:NGO1048, fam:OYT1_ch0909, rsc:RCFBP_11121